output_orthofinder_from_IAI1 (PaulineGHG/aucomana): formaldehyde assimilation I (serine pathway)
Organism: an organism or community that the file does not name
7 reactions and 12 genes.

- D-glycerate + ATP → H+ + 2-phospho-D-glycerate + ADP in the cytosol. glycerate kinase II, encoded by (LF82_0889) or (LF82_0804).
- 2-phospho-D-glycerate ⇌ H2O + phosphoenolpyruvate in the cytosol. enolase, encoded by (LF82_2028) or (LF82_0562) or (LF82_2027).
- phosphoenolpyruvate + hydrogencarbonate → phosphate + oxaloacetate in the cytosol. phosphoenolpyruvate carboxylase, encoded by LF82_1696.
- (S)-malate + NAD+ ⇌ oxaloacetate + NADH + H+ in the cytosol. malate dehydrogenase, NAD(P)-binding, encoded by (LF82_1284) or (LF82_1254).
- 2-phospho-D-glycerate ⇌ 3-phospho-D-glycerate in the cytosol. phosphoglycero mutase III, cofactor-independent, encoded by (LF82_0917) or (LF82_0916).
- L-serine + a tetrahydrofolate ⇌ a 5,10-methylenetetrahydrofolate + glycine + H2O in the cytosol. serine hydroxymethyltransferase, encoded by LF82_0891.
- D-glycerate + NAD(P)+ ⇌ hydroxypyruvate + NAD(P)H + H+ in the cytosol. 2-oxo-carboxylic acid reductase (glyoxalate reductase) (2-ketoaldonate reductase), encoded by LF82_0826.

Genes: LF82_2028, LF82_0562, LF82_2027, LF82_0889, LF82_0804, LF82_0891, LF82_0826, LF82_1284, LF82_1254, LF82_1696, LF82_0917, LF82_0916